Variovorax_paradoxus_EPS_SEED_model (yw595/SEED): Reactions with no subsystem (part 2 of 4)
Organism: Variovorax paradoxus EPS
441 reactions and 360 genes.

110. Phosphatidylserine syntase (n-C18:0) (rxn09210), EC 2.7.8.8
   L-Serine + CDP-1,2-dioctadecanoylglycerol => CMP + H+ + phosphatidylserine dioctadecanoyl  (cytosol)
   Genes: (peg.2460) or (peg.2610)

111. Phosphatidylserine decarboxylase (n-C18:0) (rxn09202), EC 4.1.1.65
   2 H+ + phosphatidylserine dioctadecanoyl <=> CO2 + phosphatidylethanolamine dioctadecanoyl  (cytosol)
   Genes: peg.1935

112. Phospholipase A1 (phosphatidylethanolamine, n-C18:0) (periplasm) (rxn09135), EC 3.1.1.32
   H2O + phosphatidylethanolamine dioctadecanoyl <=> H+ + ocdca + 2-Acyl-sn-glycero-3-phosphoethanolamine (n-C18:0)  (cytosol)
   Genes: peg.757

113. Lysophospholipase L1 (2-acylglycerophosphotidate, n-C18:0) (periplasm) (rxn08801), EC 3.1.1.5
   H2O + 1-octadecanoyl-sn-glycerol 3-phosphate <=> H+ + Glycerol-3-phosphate + ocdca  (cytosol)
   Genes: (peg.4011) or (peg.2639) or (peg.6086)

114. Phosphatidylglycerol synthase (n-C16:0) (rxn09111), EC 2.7.8.5
   Glycerol-3-phosphate + CDP-1,2-dihexadecanoylglycerol <=> CMP + Phosphatidylglycerophosphate dihexadecanoyl  (cytosol)
   Genes: (peg.2009) or (peg.5348)

115. phosphatidylglycerol phosphate phosphatase (n-C16:0) (rxn09104), EC 3.1.3.27
   H2O + Phosphatidylglycerophosphate dihexadecanoyl => Phosphate + H+ + Phosphatidylglycerol dihexadecanoyl  (cytosol)
   Genes: (peg.5462) or (peg.534)

116. glycerol-3-phosphate acyltransferase (C14:1) (rxn08548), EC 2.3.1.15
   Glycerol-3-phosphate + Tetradecenoyl-ACP => ACP + 1-tetradec-7-enoyl-sn-glycerol 3-phosphate  (cytosol)
   Genes: peg.1571 and peg.4415

117. Phospholipase A2 (phosphatidate, n-C14:1) (periplasm) (rxn09146), EC 3.1.1.4
   H2O + 1,2-ditetradec-7-enoyl-sn-glycerol 3-phosphate <=> H+ + tetradecenoate + 1-tetradec-7-enoyl-sn-glycerol 3-phosphate  (cytosol)
   Genes: peg.757

118. Phospholipase A1 (phosphatidate, n-C14:1) (periplasm) (rxn09125), EC 3.1.1.32
   H2O + 1,2-ditetradec-7-enoyl-sn-glycerol 3-phosphate <=> H+ + tetradecenoate + 2-tetradec-7-enoyl-sn-glycerol 3-phosphate  (cytosol)
   Genes: peg.757

119. Phospholipase A1 (phosphatidylethanolamine, n-C14:1) (periplasm) (rxn09132), EC 3.1.1.32
   H2O + phosphatidylethanolamine ditetradec-7-enoyl <=> H+ + tetradecenoate + 2-Acyl-sn-glycero-3-phosphoethanolamine tetradec-7-enoyl  (cytosol)
   Genes: peg.757

120. Lysophospholipase L2 (2-acylglycerophosphoglycerol, n-C14:1) (rxn08847), EC 3.1.1.5
   H2O + 2-Acyl-sn-glycero-3-phosphoglycerol tetradec-7-enoyl <=> H+ + Glycerophosphoglycerol + tetradecenoate  (cytosol)
   Genes: (peg.4011) or (peg.2639) or (peg.6086)

121. Lysophospholipase L2 (2-acylglycerophosphoglycerol, n-C18:1) (rxn08851), EC 3.1.1.5
   H2O + 2-Acyl-sn-glycero-3-phosphoglycerol octadec-11-enoyl <=> H+ + Glycerophosphoglycerol + octadecenoate  (cytosol)
   Genes: (peg.4011) or (peg.2639) or (peg.6086)

122. Lysophospholipase L1 (2-acylglycerophosphoglycerol, n-C16:1) (periplasm) (rxn08814), EC 3.1.1.5
   H2O + 1-Acyl-sn-glycero-3-phosphoglycerol hexadec-9-enoyl <=> H+ + Glycerophosphoglycerol + hexadecenoate  (cytosol)
   Genes: (peg.4011) or (peg.2639) or (peg.6086)

123. Lysophospholipase L1 (2-acylglycerophosphoglycerol, n-C18:1) (periplasm) (rxn08816), EC 3.1.1.5
   H2O + 1-Acyl-sn-glycero-3-phosphoglycerol octadec-11-enoyl <=> H+ + Glycerophosphoglycerol + octadecenoate  (cytosol)
   Genes: (peg.4011) or (peg.2639) or (peg.6086)

124. Lysophospholipase L2 (2-acylglycerophosphoglycerol, n-C12:0) (rxn08845), EC 3.1.1.5
   H2O + 2-Acyl-sn-glycero-3-phosphoglycerol dodecanoyl <=> H+ + ddca + Glycerophosphoglycerol  (cytosol)
   Genes: (peg.4011) or (peg.2639) or (peg.6086)

125. Phospholipase A2 (phosphatidylethanolamine, n-C12:0) (periplasm) (rxn09151), EC 3.1.1.4
   H2O + phosphatidylethanolamine didodecanoyl <=> H+ + ddca + 1-Acyl-sn-glycero-3-phosphoethanolamine dodecanoyl  (cytosol)
   Genes: peg.757

126. Phospholipase A1 (phosphatidate, n-C12:0) (periplasm) (rxn09123), EC 3.1.1.32
   H2O + 1,2-didodecanoyl-sn-glycerol 3-phosphate <=> H+ + ddca + 2-dodecanoyl-sn-glycerol 3-phosphate  (cytosol)
   Genes: peg.757

127. Lysophospholipase L2 (2-acylglycerophosphotidate, n-C12:0) (rxn08817), EC 3.1.1.5
   H2O + 2-dodecanoyl-sn-glycerol 3-phosphate <=> H+ + Glycerol-3-phosphate + ddca  (cytosol)
   Genes: (peg.4011) or (peg.2639) or (peg.6086)

128. glycerol-3-phosphate acyltransferase (C12:0) (rxn08546), EC 2.3.1.15
   Glycerol-3-phosphate + Dodecanoyl-ACP => ACP + 1-dodecanoyl-sn-glycerol 3-phosphate  (cytosol)
   Genes: peg.1571 and peg.4415

129. 1-tetradecanoyl-sn-glycerol 3-phosphate O-acyltransferase (n-C12:0) (rxn08083), EC 2.3.1.51
   Dodecanoyl-ACP + 1-dodecanoyl-sn-glycerol 3-phosphate => ACP + 1,2-didodecanoyl-sn-glycerol 3-phosphate  (cytosol)
   Genes: (peg.1020) or (peg.5352) or (peg.5275)

130. diacylglycerol kinase (n-C12:0) (rxn08294), EC 2.7.1.107
   ATP + 1,2-Diacyl-sn-glycerol didodecanoyl <=> ADP + 1,2-didodecanoyl-sn-glycerol 3-phosphate  (cytosol)
   Genes: peg.2600

131. CDP-diacylglycerol synthetase (n-C12:0) (rxn08306), EC 2.7.7.41
   CTP + 1,2-didodecanoyl-sn-glycerol 3-phosphate <=> PPi + CDP-1,2-didodecanoylglycerol  (cytosol)
   Genes: (peg.5353) or (peg.1019) or (peg.3366)

132. Phosphatidylserine syntase (n-C12:0) (rxn09205), EC 2.7.8.8
   L-Serine + CDP-1,2-didodecanoylglycerol => CMP + H+ + phosphatidylserine didodecanoyl  (cytosol)
   Genes: (peg.2460) or (peg.2610)

133. Phosphatidylserine decarboxylase (n-C12:0) (rxn09197), EC 4.1.1.65
   2 H+ + phosphatidylserine didodecanoyl <=> CO2 + phosphatidylethanolamine didodecanoyl  (cytosol)
   Genes: peg.1935

134. Phospholipase A2 (phosphatidate, n-C12:0) (periplasm) (rxn09144), EC 3.1.1.4
   H2O + 1,2-didodecanoyl-sn-glycerol 3-phosphate <=> H+ + ddca + 1-dodecanoyl-sn-glycerol 3-phosphate  (cytosol)
   Genes: peg.757

135. Lysophospholipase L2 (2-acylglycerophosphoethanolamine, n-C12:0) (rxn08838), EC 3.1.1.5
   H2O + 2-Acyl-sn-glycero-3-phosphoethanolamine dodecanoyl <=> H+ + Glycerophosphoethanolamine + ddca  (cytosol)
   Genes: (peg.4011) or (peg.2639) or (peg.6086)

136. Lysophospholipase L2 (2-acylglycerophosphoethanolamine, n-C16:0) (rxn08841), EC 3.1.1.5
   H2O + 2-Acyl-sn-glycero-3-phosphoethanolamine (n-C16:0) <=> H+ + Palmitate + Glycerophosphoethanolamine  (cytosol)
   Genes: (peg.4011) or (peg.2639) or (peg.6086)

137. Phospholipase A1 (phosphatidylethanolamine, n-C16:0) (periplasm) (rxn09133), EC 3.1.1.32
   H2O + phosphatidylethanolamine dihexadecanoyl <=> H+ + Palmitate + 2-Acyl-sn-glycero-3-phosphoethanolamine (n-C16:0)  (cytosol)
   Genes: peg.757

138. Lysophospholipase L1 (2-acylglycerophosphotidate, n-C16:0) (periplasm) (rxn08799), EC 3.1.1.5
   H2O + 1-hexadecanoyl-sn-glycerol 3-phosphate <=> H+ + Glycerol-3-phosphate + Palmitate  (cytosol)
   Genes: (peg.4011) or (peg.2639) or (peg.6086)

139. Phosphatidylglycerol synthase (n-C16:1) (rxn09112), EC 2.7.8.5
   Glycerol-3-phosphate + CDP-1,2-dihexadec-9-enoylglycerol <=> CMP + Phosphatidylglycerophosphate dihexadec-9-enoyl  (cytosol)
   Genes: (peg.2009) or (peg.5348)

140. phosphatidylglycerol phosphate phosphatase (n-C16:1) (rxn09105), EC 3.1.3.27
   H2O + Phosphatidylglycerophosphate dihexadec-9-enoyl => Phosphate + H+ + Phosphatidylglycerol dihexadec-9-enoyl  (cytosol)
   Genes: (peg.5462) or (peg.534)

141. Phospholipase A1 (phosphatidylglycerol, n-C16:1) (periplasm) (rxn09141), EC 3.1.1.32
   H2O + Phosphatidylglycerol dihexadec-9-enoyl <=> H+ + hexadecenoate + 2-Acyl-sn-glycero-3-phosphoglycerol hexadec-9-enoyl  (cytosol)
   Genes: peg.757

142. Phospholipase A1 (phosphatidylethanolamine, n-C16:1) (periplasm) (rxn09134), EC 3.1.1.32
   H2O + phosphatidylethanolamine dihexadec-9enoyl <=> H+ + hexadecenoate + 2-Acyl-sn-glycero-3-phosphoethanolamine hexadec-9-enoyl  (cytosol)
   Genes: peg.757

143. Phospholipase A1 (phosphatidate, n-C16:1) (periplasm) (rxn09127), EC 3.1.1.32
   H2O + 1,2-dihexadec-9-enoyl-sn-glycerol 3-phosphate <=> H+ + hexadecenoate + 2-hexadec-9-enoyl-sn-glycerol 3-phosphate  (cytosol)
   Genes: peg.757

144. Lysophospholipase L2 (2-acylglycerophosphoglycerol, n-C16:1) (rxn08849), EC 3.1.1.5
   H2O + 2-Acyl-sn-glycero-3-phosphoglycerol hexadec-9-enoyl <=> H+ + Glycerophosphoglycerol + hexadecenoate  (cytosol)
   Genes: (peg.4011) or (peg.2639) or (peg.6086)

145. Lysophospholipase L1 (2-acylglycerophosphoglycerol, n-C14:1) (periplasm) (rxn08812), EC 3.1.1.5
   H2O + 1-Acyl-sn-glycero-3-phosphoglycerol tetradec-7-enoyl <=> H+ + Glycerophosphoglycerol + tetradecenoate  (cytosol)
   Genes: (peg.4011) or (peg.2639) or (peg.6086)

146. Lysophospholipase L1 (2-acylglycerophosphoglycerol, n-C14:0) (periplasm) (rxn08811), EC 3.1.1.5
   H2O + 1-Acyl-sn-glycero-3-phosphoglycerol tetradecanoyl <=> H+ + Glycerophosphoglycerol + Myristic acid  (cytosol)
   Genes: (peg.4011) or (peg.2639) or (peg.6086)

147. Lysophospholipase L1 (2-acylglycerophosphoglycerol, n-C18:0) (periplasm) (rxn08815), EC 3.1.1.5
   H2O + 1-Acyl-sn-glycero-3-phosphoglycerol octadecanoyl <=> H+ + ocdca + Glycerophosphoglycerol  (cytosol)
   Genes: (peg.4011) or (peg.2639) or (peg.6086)

148. Lysophospholipase L2 (2-acylglycerophosphoethanolamine, n-C18:0) (rxn08843), EC 3.1.1.5
   H2O + 2-Acyl-sn-glycero-3-phosphoethanolamine (n-C18:0) <=> H+ + Glycerophosphoethanolamine + ocdca  (cytosol)
   Genes: (peg.4011) or (peg.2639) or (peg.6086)

149. Lysophospholipase L1 (2-acylglycerophosphoethanolamine, n-C14:0) (periplasm) (rxn08804), EC 3.1.1.5
   H2O + 1-Acyl-sn-glycero-3-phosphoethanolamine tetradecanoyl <=> H+ + Glycerophosphoethanolamine + Myristic acid  (cytosol)
   Genes: (peg.4011) or (peg.2639) or (peg.6086)

150. Lysophospholipase L2 (2-acylglycerophosphoethanolamine, n-C14:0) (rxn08839), EC 3.1.1.5
   H2O + 2-Acyl-sn-glycero-3-phosphoethanolamine tetradecanoyl <=> H+ + Glycerophosphoethanolamine + Myristic acid  (cytosol)
   Genes: (peg.4011) or (peg.2639) or (peg.6086)

151. Phospholipase A2 (phosphatidylglycerol, n-C14:0) (periplasm) (rxn09159), EC 3.1.1.4
   H2O + Phosphatidylglycerol ditetradecanoyl <=> H+ + Myristic acid + 1-Acyl-sn-glycero-3-phosphoglycerol tetradecanoyl  (cytosol)
   Genes: peg.757

152. Phospholipase A2 (phosphatidylethanolamine, n-C14:0) (periplasm) (rxn09152), EC 3.1.1.4
   H2O + phosphatidylethanolamine ditetradecanoyl <=> H+ + Myristic acid + 1-Acyl-sn-glycero-3-phosphoethanolamine tetradecanoyl  (cytosol)
   Genes: peg.757

153. Phospholipase A1 (phosphatidate, n-C14:0) (periplasm) (rxn09124), EC 3.1.1.32
   H2O + 1,2-ditetradecanoyl-sn-glycerol 3-phosphate <=> H+ + Myristic acid + 2-tetradecanoyl-sn-glycerol 3-phosphate  (cytosol)
   Genes: peg.757

154. Phospholipase A1 (phosphatidylethanolamine, n-C14:0) (periplasm) (rxn09131), EC 3.1.1.32
   H2O + phosphatidylethanolamine ditetradecanoyl <=> H+ + Myristic acid + 2-Acyl-sn-glycero-3-phosphoethanolamine tetradecanoyl  (cytosol)
   Genes: peg.757

155. Phospholipase A1 (phosphatidylglycerol, n-C14:0) (periplasm) (rxn09138), EC 3.1.1.32
   H2O + Phosphatidylglycerol ditetradecanoyl <=> H+ + Myristic acid + 2-Acyl-sn-glycero-3-phosphoglycerol tetradecanoyl  (cytosol)
   Genes: peg.757

156. Lysophospholipase L1 (2-acylglycerophosphotidate, n-C14:0) (periplasm) (rxn08797), EC 3.1.1.5
   H2O + 1-tetradecanoyl-sn-glycerol 3-phosphate <=> H+ + Glycerol-3-phosphate + Myristic acid  (cytosol)
   Genes: (peg.4011) or (peg.2639) or (peg.6086)

157. Lysophospholipase L2 (2-acylglycerophosphotidate, n-C14:1) (rxn08819), EC 3.1.1.5
   H2O + 2-tetradec-7-enoyl-sn-glycerol 3-phosphate <=> H+ + Glycerol-3-phosphate + tetradecenoate  (cytosol)
   Genes: (peg.4011) or (peg.2639) or (peg.6086)

158. palmitoyl-glycerol-3-phosphate O-acyltransferase (rxn10202), EC 2.3.1.15
   Glycerol-3-phosphate + Palmitoyl-CoA => CoA + 1-hexadecanoyl-sn-glycerol 3-phosphate  (cytosol)
   Genes: peg.1571 and peg.4415

159. palmitoyl-1-acylglycerol-3-phosphate O-acyltransferase (rxn10211), EC 2.3.1.51
   Palmitoyl-CoA + 1-hexadecanoyl-sn-glycerol 3-phosphate => CoA + 1,2-dihexadecanoyl-sn-glycerol 3-phosphate  (cytosol)
   Genes: (peg.1020) or (peg.5352) or (peg.5275)

160. diacylglycerol kinase (n-C16:0) (rxn08297), EC 2.7.1.107
   ATP + 1,2-Diacyl-sn-glycerol dihexadecanoyl <=> ADP + 1,2-dihexadecanoyl-sn-glycerol 3-phosphate  (cytosol)
   Genes: peg.2600

161. CDP-diacylglycerol synthetase (n-C16:0) (rxn08309), EC 2.7.7.41
   CTP + 1,2-dihexadecanoyl-sn-glycerol 3-phosphate <=> PPi + CDP-1,2-dihexadecanoylglycerol  (cytosol)
   Genes: (peg.5353) or (peg.1019) or (peg.3366)

162. Phosphatidylserine syntase (n-C16:0) (rxn09208), EC 2.7.8.8
   L-Serine + CDP-1,2-dihexadecanoylglycerol => CMP + H+ + phosphatidylserine dihexadecanoyl  (cytosol)
   Genes: (peg.2460) or (peg.2610)

163. Phosphatidylserine decarboxylase (n-C16:0) (rxn09200), EC 4.1.1.65
   2 H+ + phosphatidylserine dihexadecanoyl <=> CO2 + phosphatidylethanolamine dihexadecanoyl  (cytosol)
   Genes: peg.1935

164. Phospholipase A1 (phosphatidate, n-C16:0) (periplasm) (rxn09126), EC 3.1.1.32
   H2O + 1,2-dihexadecanoyl-sn-glycerol 3-phosphate <=> H+ + Palmitate + 2-hexadecanoyl-sn-glycerol 3-phosphate  (cytosol)
   Genes: peg.757

165. Lysophospholipase L2 (2-acylglycerophosphoglycerol, n-C16:0) (rxn08848), EC 3.1.1.5
   H2O + 2-Acyl-sn-glycero-3-phosphoglycerol hexadecanoyl <=> H+ + Palmitate + Glycerophosphoglycerol  (cytosol)
   Genes: (peg.4011) or (peg.2639) or (peg.6086)

166. Lysophospholipase L2 (2-acylglycerophosphoglycerol, n-C14:0) (rxn08846), EC 3.1.1.5
   H2O + 2-Acyl-sn-glycero-3-phosphoglycerol tetradecanoyl <=> H+ + Glycerophosphoglycerol + Myristic acid  (cytosol)
   Genes: (peg.4011) or (peg.2639) or (peg.6086)

167. Lysophospholipase L2 (2-acylglycerophosphoglycerol, n-C18:0) (rxn08850), EC 3.1.1.5
   H2O + 2-Acyl-sn-glycero-3-phosphoglycerol octadecanoyl <=> H+ + ocdca + Glycerophosphoglycerol  (cytosol)
   Genes: (peg.4011) or (peg.2639) or (peg.6086)

168. Phospholipase A2 (phosphatidylethanolamine, n-C18:0) (periplasm) (rxn09156), EC 3.1.1.4
   H2O + phosphatidylethanolamine dioctadecanoyl <=> 3 H+ + ocdca + L-2-Lysophosphatidylethanolamine  (cytosol)
   Genes: peg.757

169. Phospholipase A2 (phosphatidylethanolamine, n-C18:1) (periplasm) (rxn09157), EC 3.1.1.4
   H2O + phosphatidylethanolamine dioctadec-11-enoyl <=> H+ + L-2-Lysophosphatidylethanolamine + octadecenoate  (cytosol)
   Genes: peg.757

170. Lysophospholipase L1 (2-acylglycerophosphoethanolamine, n-C18:0) (periplasm) (rxn08808), EC 3.1.1.5
   H2O + H+ + L-2-Lysophosphatidylethanolamine => Glycerophosphoethanolamine + ocdca  (cytosol)
   Genes: (peg.4011) or (peg.2639) or (peg.6086)

171. Phospholipase A2 (phosphatidate, n-C18:1) (periplasm) (rxn09150), EC 3.1.1.4
   H2O + 1,2-dioctadec-11-enoyl-sn-glycerol 3-phosphate <=> H+ + octadecenoate + 1-octadec-11-enoyl-sn-glycerol 3-phosphate  (cytosol)
   Genes: peg.757

172. Phospholipase A2 (phosphatidylglycerol, n-C18:1) (periplasm) (rxn09164), EC 3.1.1.4
   H2O + Phosphatidylglycerol dioctadec-11-enoyl <=> H+ + octadecenoate + 1-Acyl-sn-glycero-3-phosphoglycerol octadec-11-enoyl  (cytosol)
   Genes: peg.757

173. fatty-acid--CoA ligase (octadecenoate) (rxn09448), EC 6.2.1.3
   ATP + CoA + H+ + octadecenoate => PPi + AMP + Octadecenoyl-CoA  (cytosol)
   Genes: (peg.5787) or (peg.5689) or (peg.902) or (peg.5625) or (peg.88) or (peg.2146) or (peg.4355) or (peg.2298) or (peg.4398) or (peg.1707) or (peg.435) or (peg.1452) or (peg.3694) or (peg.2923) or (peg.4270) or (peg.5491) or (peg.5522) or (peg.4461) or (peg.5424) or (peg.3438) or (peg.2152) or (peg.1694)

174. Phospholipase A1 (phosphatidylglycerol, n-C18:1) (periplasm) (rxn09143), EC 3.1.1.32
   H2O + Phosphatidylglycerol dioctadec-11-enoyl <=> H+ + octadecenoate + 2-Acyl-sn-glycero-3-phosphoglycerol octadec-11-enoyl  (cytosol)
   Genes: peg.757

175. Lysophospholipase L1 (2-acylglycerophosphotidate, n-C18:1) (periplasm) (rxn08802), EC 3.1.1.5
   H2O + 1-octadec-11-enoyl-sn-glycerol 3-phosphate <=> H+ + Glycerol-3-phosphate + octadecenoate  (cytosol)
   Genes: (peg.4011) or (peg.2639) or (peg.6086)

176. glycerol-3-phosphate acyltransferase (C18:0) (rxn08551), EC 2.3.1.15
   Glycerol-3-phosphate + Octadecanoyl-ACP => ACP + 1-octadecanoyl-sn-glycerol 3-phosphate  (cytosol)
   Genes: peg.1571 and peg.4415

177. 1-octadecanoyl-sn-glycerol 3-phosphate O-acyltransferase (n-C18:0) (rxn08088), EC 2.3.1.51
   Octadecanoyl-ACP + 1-octadecanoyl-sn-glycerol 3-phosphate => ACP + 1,2-dioctadecanoyl-sn-glycerol 3-phosphate  (cytosol)
   Genes: (peg.1020) or (peg.5352) or (peg.5275)

178. diacylglycerol kinase (n-C18:0) (rxn08299), EC 2.7.1.107
   ATP + 1,2-Diacyl-sn-glycerol dioctadecanoyl <=> ADP + 1,2-dioctadecanoyl-sn-glycerol 3-phosphate  (cytosol)
   Genes: peg.2600

179. Phosphatidylglycerol synthase (n-C18:1) (rxn09114), EC 2.7.8.5
   Glycerol-3-phosphate + CDP-1,2-dioctadec-11-enoylglycerol <=> CMP + Phosphatidylglycerophosphate dioctadec-11-enoyl  (cytosol)
   Genes: (peg.2009) or (peg.5348)

180. phosphatidylglycerol phosphate phosphatase (n-C18:1) (rxn09107), EC 3.1.3.27
   H2O + Phosphatidylglycerophosphate dioctadec-11-enoyl => Phosphate + H+ + Phosphatidylglycerol dioctadec-11-enoyl  (cytosol)
   Genes: (peg.5462) or (peg.534)

181. Phosphatidylglycerol synthase (n-C14:0) (rxn09109), EC 2.7.8.5
   Glycerol-3-phosphate + CDP-1,2-ditetradecanoylglycerol <=> CMP + Phosphatidylglycerophosphate ditetradecanoyl  (cytosol)
   Genes: (peg.2009) or (peg.5348)

182. phosphatidylglycerol phosphate phosphatase (n-C14:0) (rxn09102), EC 3.1.3.27
   H2O + Phosphatidylglycerophosphate ditetradecanoyl => Phosphate + H+ + Phosphatidylglycerol ditetradecanoyl  (cytosol)
   Genes: (peg.5462) or (peg.534)

183. Lysophospholipase L1 (2-acylglycerophosphotidate, n-C14:1) (periplasm) (rxn08798), EC 3.1.1.5
   H2O + 1-tetradec-7-enoyl-sn-glycerol 3-phosphate <=> H+ + Glycerol-3-phosphate + tetradecenoate  (cytosol)
   Genes: (peg.4011) or (peg.2639) or (peg.6086)

184. glycerol-3-phosphate acyltransferase (C16:1) (rxn08550), EC 2.3.1.15
   Glycerol-3-phosphate + Hexadecenoyl-ACP => ACP + 1-hexadec-9-enoyl-sn-glycerol 3-phosphate  (cytosol)
   Genes: peg.1571 and peg.4415

185. 1-hexadec-7-enoyl-sn-glycerol 3-phosphate O-acyltransferase (n-C16:1) (rxn08087), EC 2.3.1.51
   Hexadecenoyl-ACP + 1-hexadec-9-enoyl-sn-glycerol 3-phosphate => ACP + 1,2-dihexadec-9-enoyl-sn-glycerol 3-phosphate  (cytosol)
   Genes: (peg.1020) or (peg.5352) or (peg.5275)

186. diacylglycerol kinase (n-C16:1) (rxn08298), EC 2.7.1.107
   ATP + 1,2-Diacyl-sn-glycerol dihexadec-9-enoyl <=> ADP + 1,2-dihexadec-9-enoyl-sn-glycerol 3-phosphate  (cytosol)
   Genes: peg.2600

187. CDP-diacylglycerol synthetase (n-C16:1) (rxn08310), EC 2.7.7.41
   CTP + 1,2-dihexadec-9-enoyl-sn-glycerol 3-phosphate <=> PPi + CDP-1,2-dihexadec-9-enoylglycerol  (cytosol)
   Genes: (peg.5353) or (peg.1019) or (peg.3366)

188. Phosphatidylserine syntase (n-C16:1) (rxn09209), EC 2.7.8.8
   L-Serine + CDP-1,2-dihexadec-9-enoylglycerol => CMP + H+ + phosphatidylserine dihexadec-9-enoyl  (cytosol)
   Genes: (peg.2460) or (peg.2610)

189. Phosphatidylserine decarboxylase (n-C16:1) (rxn09201), EC 4.1.1.65
   2 H+ + phosphatidylserine dihexadec-9-enoyl <=> CO2 + phosphatidylethanolamine dihexadec-9enoyl  (cytosol)
   Genes: peg.1935

190. Phospholipase A2 (phosphatidylethanolamine, n-C16:1) (periplasm) (rxn09155), EC 3.1.1.4
   H2O + phosphatidylethanolamine dihexadec-9enoyl <=> H+ + hexadecenoate + 1-Acyl-sn-glycero-3-phosphoethanolamine hexadec-9-enoyl  (cytosol)
   Genes: peg.757

191. Lysophospholipase L2 (2-acylglycerophosphotidate, n-C16:1) (rxn08821), EC 3.1.1.5
   H2O + 2-hexadec-9-enoyl-sn-glycerol 3-phosphate <=> H+ + Glycerol-3-phosphate + hexadecenoate  (cytosol)
   Genes: (peg.4011) or (peg.2639) or (peg.6086)

192. glycerol-3-phosphate dehydrogenase (menaquinone-8) (rxn08557), EC 1.1.99.5
   Glycerol-3-phosphate + Menaquinone 8 => Glycerone-phosphate + Menaquinol 8  (cytosol)
   Genes: peg.2268

193. Glycerone phosphate phosphohydrolase (alkaline optimum) (rxn00743), EC 3.1.3.1
   H2O + Glycerone-phosphate => Phosphate + H+ + Glycerone  (cytosol)
   Genes: (peg.3465) or (peg.5947)

194. Trimethylamine N-oxide reductase (menaquinol 8) (rxn09313)
   H+ + (CH3)3NO + Menaquinol 8 <=> H2O + (CH3)3N + Menaquinone 8  (cytosol)
   Genes: peg.4448 and peg.4449 and peg.4450

195. Trimethylamine N-oxide reductase (demethylmenaquinol 8) (rxn09315)
   H+ + (CH3)3NO + 2-Demethylmenaquinol 8 <=> H2O + (CH3)3N + 2-Demethylmenaquinone 8  (cytosol)
   Genes: peg.4448 and peg.4449 and peg.4450

196. NADH dehydrogenase (demethylmenaquinone-8 & 0 protons) (rxn08976), EC 1.6.5.2, 1.6.5.3
   NADH + H+ + 2-Demethylmenaquinone 8 => NAD + 2-Demethylmenaquinol 8  (cytosol)
   Genes: (peg.5324) or (peg.5141) or (peg.4266)

197. Dimethyl sulfoxide reductase (Demethylmenaquinol 8) (rxn08356)
   DMSO + 2-Demethylmenaquinol 8 <=> H2O + Methyl sulfide + 2-Demethylmenaquinone 8  (cytosol)
   Genes: peg.4448 and peg.4449 and peg.4450

198. Dimethyl sulfoxide reductase (Menaquinol 8) (rxn08354)
   DMSO + Menaquinol 8 <=> H2O + Methyl sulfide + Menaquinone 8  (cytosol)
   Genes: peg.4448 and peg.4449 and peg.4450

199. fumarate reductase (rxn08527), EC 1.3.99.1
   Fumarate + Menaquinol 8 <=> Succinate + Menaquinone 8  (cytosol)
   Genes: peg.1615 and peg.1616 and peg.1617 and peg.1618 and peg.854

200. fumarate reductase (rxn08528), EC 1.3.99.1
   Fumarate + 2-Demethylmenaquinol 8 <=> Succinate + 2-Demethylmenaquinone 8  (cytosol)
   Genes: peg.1615 and peg.1616 and peg.1617 and peg.1618 and peg.854

201. Glycolate oxidase (rxn08657)
   Glycolate + 2-Demethylmenaquinone 8 => Glyoxalate + 2-Demethylmenaquinol 8  (cytosol)
   Genes: peg.228 and peg.229 and peg.230

202. aldehyde dehydrogenase (glyoxylate, NAD) (rxn05734)
   H2O + NAD + Glyoxalate <=> NADH + 2 H+ + Oxalate  (cytosol)
   Genes: (peg.3543) or (peg.4388) or (peg.3857) or (peg.3642) or (peg.639) or (peg.1118) or (peg.2577)

203. Glycolate oxidase (rxn08655)
   Glycolate + Ubiquinone-8 <=> Glyoxalate + Ubiquinol-8  (cytosol)
   Genes: peg.228 and peg.229 and peg.230

204. S-adenosylmethione:2-demethylmenaquinone methyltransferase (rxn10094)
   S-Adenosyl-L-methionine + 2-Demethylmenaquinone 8 => S-Adenosyl-homocysteine + H+ + Menaquinone 8  (cytosol)
   Genes: peg.4852

205. Methyltransferase (rxn11944), EC 2.1.1.-
   S-Adenosyl-homocysteine + H+ + 5-Methyltetrahydropteroyltri-L-glutamate <=> S-Adenosyl-L-methionine + Tetrahydropteroyltri-L-glutamate  (cytosol)
   Genes: peg.2446

206. Biotin synthase (rxn08180), EC 2.8.1.6
   S-Adenosyl-L-methionine + S + Dethiobiotin => L-Methionine + H+ + BIOT + 5'-Deoxyadenosine  (cytosol)
   Genes: peg.3813

207. aminopeptidase (rxn12636)
   H2O + H+ + met-L-ala-L <=> L-Alanine + L-Methionine  (cytosol)
   Genes: (peg.4953) or (peg.3244) or (peg.2680) or (peg.2680) or (peg.2868) or (peg.4429)

208. aminopeptidase (rxn12644)
   H2O + ala-L-Thr-L <=> L-Alanine + L-Threonine  (cytosol)
   Genes: (peg.4953) or (peg.3244) or (peg.2680) or (peg.2680) or (peg.2868) or (peg.4429)

209. aminopeptidase (rxn12642), EC 3.4.13.18
   H2O + Ala-His <=> L-Alanine + L-Histidine  (cytosol)
   Genes: (peg.4953) or (peg.3244) or (peg.2680) or (peg.2680) or (peg.2868) or (peg.4429)

210. aminopeptidase (rxn12639), EC 3.4.13.18
   H2O + Ala-Gln <=> L-Alanine + L-Glutamine  (cytosol)
   Genes: (peg.4953) or (peg.3244) or (peg.2680) or (peg.2680) or (peg.2868) or (peg.4429)

211. aminopeptidase (rxn12640)
   H2O + ala-L-glu-L <=> L-Glutamate + L-Alanine  (cytosol)
   Genes: (peg.4953) or (peg.3244) or (peg.2680) or (peg.2680) or (peg.2868) or (peg.4429)

212. aminopeptidase (rxn12634)
   H2O + gly-glu-L <=> L-Glutamate + Glycine  (cytosol)
   Genes: (peg.4953) or (peg.3244) or (peg.2680) or (peg.2680) or (peg.2868) or (peg.4429)

213. Hydrogenobyrinate  <=> Hydrogenobyrinate a,c diamide (rxn11544)
   H2O + 2 ATP + 2 L-Glutamine + Hydrogenobyrinate <=> 2 ADP + PPi + 2 L-Glutamate + Hydrogenobyrinate diamide  (cytosol)
   Genes: (peg.5123) or (peg.3427)

214. (5-Glutamyl)-peptide:amino-acid 5-glutamyltransferase (rxn02792), EC 2.3.2.2
   L-Glutamate + H+ + L-3-Cyanoalanine => H2O + CO2 + gamma-Glutamyl-3-aminopropiononitrile  (cytosol)
   Genes: (peg.1833) or (peg.2007) or (peg.1387)

215. 4-Hydroxy-L-glutamate:2-oxoglutarate aminotransferase (rxn02339), EC 2.6.1.23
   2-Oxoglutarate + 4-Hydroxy-L-glutamate <=> L-Glutamate + 4-Hydroxy-2-oxoglutarate  (cytosol)
   Genes: (peg.4523) or (peg.2468) or (peg.6018) or (peg.4077) or (peg.2863) or (peg.1730) or (peg.790) or (peg.331) or (peg.85) or (peg.1082) or (peg.4486) or (peg.2135) or (peg.618) or (peg.3881)

216. 10-Formyltetrahydrofolate:L-glutamate ligase (ADP-forming) (rxn01210), EC 6.3.2.12
   ATP + L-Glutamate + 10-Formyltetrahydrofolate => ADP + Phosphate + H+ + 10-Formyl-THF-L-glutamate  (cytosol)
   Genes: peg.4405

217. Gly-Phe aminopeptidase (rxn12846), EC 3.4.11.2
   H2O + Gly-Phe <=> Glycine + L-Phenylalanine  (cytosol)
   Genes: (peg.4953) or (peg.3244) or (peg.2680) or (peg.2680) or (peg.2868) or (peg.4429)

218. aminopeptidase (rxn12637), EC 3.4.13.18
   H2O + gly-asp-L <=> Glycine + L-Aspartate  (cytosol)
   Genes: (peg.4953) or (peg.3244) or (peg.2680) or (peg.2680) or (peg.2868) or (peg.4429)

219. Gly-Cys aminopeptidase (rxn12844), EC 3.4.11.2
   H2O + Gly-Cys <=> Glycine + L-Cysteine  (cytosol)
   Genes: (peg.4953) or (peg.3244) or (peg.2680) or (peg.2680) or (peg.2868) or (peg.4429)

220. aminopeptidase (rxn12645)
   H2O + gly-asn-L <=> Glycine + L-Asparagine  (cytosol)
   Genes: (peg.4953) or (peg.3244) or (peg.2680) or (peg.2680) or (peg.2868) or (peg.4429)

221. Gly-Try aminopeptidase (rxn12847), EC 3.4.11.2
   H2O + Gly-Tyr <=> Glycine + L-Tyrosine  (cytosol)
   Genes: (peg.4953) or (peg.3244) or (peg.2680) or (peg.2680) or (peg.2868) or (peg.4429)

222. aldehyde dehydrogenase (aminoacetaldehyde, NAD) (rxn05735)
   H2O + NAD + Aminoacetaldehyde <=> NADH + Glycine + 2 H+  (cytosol)
   Genes: (peg.3543) or (peg.4388) or (peg.3857) or (peg.3642) or (peg.639) or (peg.1118) or (peg.2577)

223. Gly-Leu aminopeptidase (rxn12845), EC 3.4.11.2
   H2O + Gly-Leu <=> Glycine + L-Leucine  (cytosol)
   Genes: (peg.4953) or (peg.3244) or (peg.2680) or (peg.2680) or (peg.2868) or (peg.4429)

224. aminopeptidase (rxn12635), EC 3.4.13.18
   H2O + Gly-Met <=> Glycine + L-Methionine  (cytosol)
   Genes: (peg.4953) or (peg.3244) or (peg.2680) or (peg.2680) or (peg.2868) or (peg.4429)

225. aminopeptidase (rxn12641), EC 3.4.13.18
   H2O + L-alanylglycine <=> Glycine + L-Alanine  (cytosol)
   Genes: (peg.4953) or (peg.3244) or (peg.2680) or (peg.2680) or (peg.2868) or (peg.4429)

226. aminopeptidase (rxn12646), EC 3.4.13.18
   H2O + Gly-Gln <=> Glycine + L-Glutamine  (cytosol)
   Genes: (peg.4953) or (peg.3244) or (peg.2680) or (peg.2680) or (peg.2868) or (peg.4429)

227. aminopeptidase (rxn12643), EC 3.4.13.18
   H2O + Ala-Leu <=> L-Alanine + L-Leucine  (cytosol)
   Genes: (peg.4953) or (peg.3244) or (peg.2680) or (peg.2680) or (peg.2868) or (peg.4429)

228. aminopeptidase (rxn12633), EC 3.4.13.18
   H2O + ala-L-asp-L <=> L-Alanine + L-Aspartate  (cytosol)
   Genes: (peg.4953) or (peg.3244) or (peg.2680) or (peg.2680) or (peg.2868) or (peg.4429)

229. thiazole phosphate synthesis (rxn09310)
   ATP + L-Tyrosine + L-Cysteine + 1-deoxy-D-xylulose5-phosphate => H2O + CO2 + PPi + AMP + L-Alanine + 4-Methyl-5--2-phosphoethyl-thiazole + 4-Hydroxy-benzylalcohol  (cytosol)
   Genes: (peg.2658 and peg.2659 and peg.2741 and peg.4824) or (peg.1348 and peg.2658 and peg.2659 and peg.4824)

230. cysteine synthase (Thiosulfate) (rxn05733), EC 4.2.99.8
   H2S2O3 + O-Acetyl-L-serine + trdrd <=> Acetate + Sulfite + L-Cysteine + trdox  (cytosol)
   Genes: peg.935

231. Citrate oxaloacetate-lyase ((pro-3S)-CH2COO- -->acetate) (rxn00265), EC 4.1.3.6
   Citrate <=> Acetate + Oxaloacetate  (cytosol)
   Genes: (peg.1622) or (peg.3906) or (peg.4554)

232. peptide-methionine:thioredoxin-disulfide S-oxidoreductase (rxn07438), EC 1.8.4.12
   H2O + trdox + Peptide-L-methionine <=> trdrd + Peptide-L-methionine (R)-S-oxide  (cytosol)
   Genes: peg.3239

233. APSPTi (rxn05256), EC 1.8.4.10
   APS + trdrd => AMP + Sulfite + trdox  (cytosol)
   Genes: peg.2669

234. hydrogen peroxide reductase (thioredoxin) (rxn09296), EC 1.11.1.-
   H2O2 + trdrd => 2 H2O + trdox  (cytosol)
   Genes: (peg.2553) or (peg.5567)

235. L-phenylalanine,tetrahydrobiopterin:oxygen (rxn04989), EC 1.14.16.1
   O2 + L-Phenylalanine + Tetrahydrobiopterin => L-Tyrosine + 4a-Hydroxytetrahydrobiopterin  (cytosol)
   Genes: peg.5490

236. 4a-hydroxytetrahydrobiopterin hydro-lyase (rxn03236), EC 4.2.1.96
   4a-Hydroxytetrahydrobiopterin <=> H2O + Dihydrobiopterin  (cytosol)
   Genes: peg.1680

237. S-adenosyl-L-methionine:(E)-prop-1-ene-1,2,3-tricarboxylate (rxn04016), EC 2.1.1.144
   S-Adenosyl-L-methionine + trans-Aconitate <=> S-Adenosyl-homocysteine + (E)-3-(Methoxycarbonyl)pent-2-enedioate  (cytosol)
   Genes: peg.1621